A KEGG organism pathway
Organism: Leifsonia shinshuensis (Prokaryotes > Bacteria > Actinomycetota > Leifsonia)
Derived from the reference map by orthology, which does not show that the pathway is active here.
Only part of this genome's gene assignments is listed here. (part 5 of 7)

[Further reactions]
3-Oxostearoyl-[acp] <=> (3R)-3-Hydroxyoctadecanoyl-[acyl-carrier protein]. 3-Oxostearoyl-[acp] + NADPH + H+ <=> (3R)-3-Hydroxyoctadecanoyl-[acyl-carrier protein] + NADP+ (R07763, EC 1.1.1.100). Catalysed by 3-oxoacyl-[acyl-carrier protein] reductase: F1C12_02755, F1C12_05490, F1C12_05495, F1C12_10960, F1C12_21215.
Octanoic acid <=> [Lipoyl-carrier protein E2]-N6-octanoyl-L-lysine. ATP + Octanoic acid + Lipoyl-carrier protein E2 <=> [Lipoyl-carrier protein E2]-N6-octanoyl-L-lysine + AMP + Diphosphate (R12429, EC 6.3.1.20). Catalysed by lipoate---protein ligase: F1C12_13295.
Retinol <=> Retinal. Retinol + NAD+ <=> Retinal + NADH + H+ (R02124, EC 1.1.1.1, 1.1.1.105). Catalysed by alcohol dehydrogenase: F1C12_11060; alcohol dehydrogenase, propanol-preferring: F1C12_18920; all-trans-retinol dehydrogenase (NAD+): F1C12_16305.
CoA <=> Acyl-carrier protein. CoA + Apo-[acyl-carrier protein] <=> Adenosine 3',5'-bisphosphate + Acyl-carrier protein (R01625, EC 2.7.8.7, 2.7.8.-). Catalysed by holo-[acyl-carrier protein] synthase: F1C12_19690; 4'-phosphopantetheinyl transferase: F1C12_00055.
Acetoacetyl-CoA <=> Acetoacetate. Succinyl-CoA + Acetoacetate <=> Succinate + Acetoacetyl-CoA (R00410, EC 2.8.3.5). Catalysed by 3-oxoacid CoA-transferase subunit A: F1C12_00830, F1C12_10685, F1C12_11445; 3-oxoacid CoA-transferase subunit B: F1C12_00835, F1C12_10690, F1C12_11440.
Acetoacetyl-CoA <=> (S)-3-Hydroxybutanoyl-CoA. (S)-3-Hydroxybutanoyl-CoA + NADP+ <=> Acetoacetyl-CoA + NADPH + H+ (R01976, EC 1.1.1.157). Catalysed by 3-hydroxybutyryl-CoA dehydrogenase: F1C12_20590.
3-Oxopropanoate <=> beta-Alanine. beta-Alanine + 2-Oxoglutarate <=> 3-Oxopropanoate + L-Glutamate (R00908, EC 2.6.1.19, 2.6.1.55). Catalysed by 4-aminobutyrate aminotransferase / (S)-3-amino-2-methylpropionate transaminase / 5-aminovalerate transaminase: gabT, F1C12_03025; taurine---2-oxoglutarate transaminase: F1C12_00545.
Propanoyl-CoA <=> Propanoyl phosphate. Propanoyl-CoA + Orthophosphate <=> Propanoyl phosphate + CoA (R00921, EC 2.3.1.8). Catalysed by phosphate acetyltransferase: F1C12_08675.
Propanoyl-CoA <=> 2-Methylacetoacetyl-CoA. Propanoyl-CoA + Acetyl-CoA <=> CoA + 2-Methylacetoacetyl-CoA (R00927, EC 2.3.1.16). Catalysed by acetyl-CoA acyltransferase: F1C12_01885, F1C12_08440.
Propanoyl-CoA <=> Enzyme N6-(S-propyldihydrolipoyl)lysine. Propanoyl-CoA + Enzyme N6-(dihydrolipoyl)lysine <=> CoA + Enzyme N6-(S-propyldihydrolipoyl)lysine (R10998, EC 2.3.1.168). Catalysed by 2-oxoisovalerate dehydrogenase E2 component (dihydrolipoyl transacylase): F1C12_05935, F1C12_14690, F1C12_20635.
Fumarate <=> L-Aspartate. L-Aspartate <=> Fumarate + Ammonia (R00490, EC 4.3.1.1). Catalysed by aspartate ammonia-lyase: F1C12_06050, F1C12_07245, F1C12_17695.
L-Glutamate <=> L-Glutamine. L-Glutamine + H2O <=> L-Glutamate + Ammonia (R00256, EC 3.5.1.2, 6.3.5.5). Catalysed by carbamoyl-phosphate synthase large subunit: carB, F1C12_05705; carbamoyl-phosphate synthase small subunit: carA; phosphoribosylformylglycinamidine synthase subunit PurQ / glutaminase: purQ.
L-Glutamate <=> D-Glutamate (R00260, EC 5.1.1.3). Catalysed by glutamate racemase: F1C12_05600.
2-Oxoglutarate <=> L-Glutamate. 2 L-Glutamate + NADP+ <=> L-Glutamine + 2-Oxoglutarate + NADPH + H+ (R00114, EC 1.4.1.13). Catalysed by glutamate synthase (NADPH) large chain: gltB; glutamate synthase (NADPH) small chain: F1C12_02430.
L-Glutamate <=> (S)-1-Pyrroline-5-carboxylate. (S)-1-Pyrroline-5-carboxylate + NAD+ + 2 H2O <=> L-Glutamate + NADH + H+ (R00707, EC 1.2.1.88). Catalysed by RHH-type transcriptional regulator, proline utilization regulon repressor / proline dehydrogenase / delta 1-pyrroline-5-carboxylate dehydrogenase: F1C12_13545.
2-Oxoglutarate <=> L-Glutamate. L-Glutamate + NAD+ + H2O <=> 2-Oxoglutarate + Ammonia + NADH + H+ (R00243, EC 1.4.1.3). Catalysed by glutamate dehydrogenase (NAD(P)+): F1C12_09575.
(4R)-4-Hydroxy-2-oxoglutarate <=> L-erythro-4-Hydroxyglutamate. L-erythro-4-Hydroxyglutamate + 2-Oxoglutarate <=> (4R)-4-Hydroxy-2-oxoglutarate + L-Glutamate (R05052, EC 2.6.1.1). Catalysed by aspartate aminotransferase: F1C12_17665.
L-erythro-4-Hydroxyglutamate <=> L-1-Pyrroline-3-hydroxy-5-carboxylate. L-1-Pyrroline-3-hydroxy-5-carboxylate + NAD+ + 2 H2O <=> L-erythro-4-Hydroxyglutamate + NADH + H+ (R04444, EC 1.2.1.88). Catalysed by RHH-type transcriptional regulator, proline utilization regulon repressor / proline dehydrogenase / delta 1-pyrroline-5-carboxylate dehydrogenase: F1C12_13545.
L-erythro-4-Hydroxyglutamate <=> L-1-Pyrroline-3-hydroxy-5-carboxylate. L-1-Pyrroline-3-hydroxy-5-carboxylate + NADP+ + 2 H2O <=> L-erythro-4-Hydroxyglutamate + NADPH + H+ (R04445, EC 1.2.1.88). Catalysed by RHH-type transcriptional regulator, proline utilization regulon repressor / proline dehydrogenase / delta 1-pyrroline-5-carboxylate dehydrogenase: F1C12_13545.
L-erythro-4-Hydroxyglutamate <=> L-4-Hydroxyglutamate semialdehyde. L-erythro-4-Hydroxyglutamate + NADH + H+ <=> L-4-Hydroxyglutamate semialdehyde + NAD+ + H2O (R05051, EC 1.2.1.88). Catalysed by RHH-type transcriptional regulator, proline utilization regulon repressor / proline dehydrogenase / delta 1-pyrroline-5-carboxylate dehydrogenase: F1C12_13545.
Glyoxylate <=> Glycolate. Glycolate + Acceptor <=> Glyoxylate + Reduced acceptor (R00476, EC 1.1.99.14). Catalysed by glycolate dehydrogenase FAD-linked subunit: F1C12_06025, F1C12_17345.
Pyridoxine <=> Pyridoxine phosphate. ATP + Pyridoxine <=> ADP + Pyridoxine phosphate (R01909, EC 2.7.1.35). Catalysed by pyridoxine kinase: pdxY (F1C12_02125).
Hydroxypyruvate <=> 2-Hydroxy-3-oxopropanoate (R01394, EC 5.3.1.22). Catalysed by hydroxypyruvate isomerase: F1C12_17660.
Glycine <=> L-2-Amino-3-oxobutanoic acid. Acetyl-CoA + Glycine <=> CoA + L-2-Amino-3-oxobutanoic acid (R00371, EC 2.3.1.29). Catalysed by glycine C-acetyltransferase: F1C12_16010.
Glycine <=> L-Threonine. L-Threonine <=> Glycine + Acetaldehyde (R00751, EC 4.1.2.48). Catalysed by threonine aldolase: F1C12_16255.
L-Threonine <=> L-2-Amino-3-oxobutanoic acid. L-Threonine + NAD+ <=> L-2-Amino-3-oxobutanoic acid + NADH + H+ (R01465, EC 1.1.1.103). Catalysed by threonine 3-dehydrogenase: F1C12_16005.
alpha-Aminopropiononitrile <=> Alanine. alpha-Aminopropiononitrile + 2 H2O <=> Alanine + Ammonia (R03542, EC 3.5.5.1). Catalysed by nitrilase: F1C12_09530.
gamma-Amino-gamma-cyanobutanoate <=> Glutamate. gamma-Amino-gamma-cyanobutanoate + 2 H2O <=> Glutamate + Ammonia (R01887, EC 3.5.5.1). Catalysed by nitrilase: F1C12_09530.
Pyruvate <=> (S)-Lactate. (S)-Lactate + 2 Ferricytochrome c <=> Pyruvate + 2 Ferrocytochrome c + 2 H+ (R00196, EC 1.1.2.3). Catalysed by L-lactate dehydrogenase (cytochrome): F1C12_21005.
(S)-Lactate <=> Acetate. (S)-Lactate + Oxygen <=> Acetate + CO2 + H2O (R00319, EC 1.13.12.4). Catalysed by lactate 2-monooxygenase: F1C12_06215.
Acetate <=> Acetyl adenylate. ATP + Acetate <=> Diphosphate + Acetyl adenylate (R00316, EC 6.2.1.1). Catalysed by acetyl-CoA synthetase: acs.
Acetyl adenylate <=> Acetyl-CoA. Acetyl adenylate + CoA <=> AMP + Acetyl-CoA (R00236, EC 6.2.1.1). Catalysed by acetyl-CoA synthetase: acs.
Acetaldehyde <=> Acetate. Acetaldehyde + NAD+ + H2O <=> Acetate + NADH + H+ (R00710, EC 1.2.1.3). Catalysed by aldehyde dehydrogenase (NAD+): F1C12_06055, F1C12_06295.
Acetaldehyde <=> Acetate. Acetaldehyde + NADP+ + H2O <=> Acetate + NADPH + H+ (R00711, EC 1.2.1.-). Catalysed by aldehyde dehydrogenase: F1C12_05970.
Acetyl phosphate <=> Acetate. Acetyl phosphate + H2O <=> Acetate + Orthophosphate (R00317, EC 3.6.1.7). Catalysed by acylphosphatase: F1C12_21295.
Pyruvate <=> Acetyl-CoA. Pyruvate + CoA + NAD+ <=> Acetyl-CoA + CO2 + NADH + H+ (R00209, EC 1.2.1.104). Catalysed by pyruvate dehydrogenase E1 component: aceE (F1C12_03505); dihydrolipoyl dehydrogenase: lpdA; pyruvate dehydrogenase E2 component (dihydrolipoyllysine-residue acetyltransferase): sucB (F1C12_01730).
Pyruvate <=> (R)-Lactate. (R)-Lactate + Acceptor <=> Pyruvate + Reduced acceptor (R00297, EC 1.1.99.6). Catalysed by D-lactate dehydrogenase: F1C12_12235.
Pyruvate <=> L-Cysteine. L-Cysteine + H2O <=> Hydrogen sulfide + Pyruvate + Ammonia (R00782, EC 4.4.1.13). Catalysed by cysteine-S-conjugate beta-lyase: F1C12_01945, F1C12_19765.
L-Cystine <=> Thiocysteine. L-Cystine + H2O <=> Pyruvate + Ammonia + Thiocysteine (R02408, EC 4.4.1.13). Catalysed by cysteine-S-conjugate beta-lyase: F1C12_01945, F1C12_19765.
L-Cysteate <=> 3-Sulfopyruvate. L-Cysteate + 2-Oxoglutarate <=> 3-Sulfopyruvate + L-Glutamate (R02433, EC 2.6.1.1). Catalysed by aspartate aminotransferase: F1C12_17665.
D-Alanine <=> D-Alanyl-D-alanine. ATP + 2 D-Alanine <=> ADP + Orthophosphate + D-Alanyl-D-alanine (R01150, EC 6.3.2.4). Catalysed by D-alanine-D-alanine ligase: F1C12_04855, F1C12_10290, F1C12_14555.
Pyruvate <=> Mercaptopyruvate. Mercaptopyruvate + Thioredoxin <=> Hydrogen sulfide + Pyruvate + Thioredoxin disulfide (R03105, EC 2.8.1.2). Catalysed by thiosulfate/3-mercaptopyruvate sulfurtransferase: F1C12_01915, F1C12_11835, F1C12_21175, F1C12_21345.
Pyruvate <=> Acetate. Pyruvate + Ubiquinone + H2O <=> Acetate + Ubiquinol + CO2 (R03145, EC 1.2.5.1). Catalysed by pyruvate dehydrogenase (quinone): poxB (F1C12_19135), F1C12_20885.
3-Sulfinylpyruvate <=> 3-Sulfino-L-alanine. 3-Sulfino-L-alanine + 2-Oxoglutarate <=> 3-Sulfinylpyruvate + L-Glutamate (R02619, EC 2.6.1.1). Catalysed by aspartate aminotransferase: F1C12_17665.
L-Cysteine + [Enzyme]-cysteine <=> [Enzyme]-S-sulfanylcysteine. [Enzyme]-cysteine + L-Cysteine <=> [Enzyme]-S-sulfanylcysteine + L-Alanine (R07460, EC 2.8.1.7). Catalysed by cysteine desulfurase: F1C12_00635, F1C12_04495.
3-Sulfino-L-alanine <=> Hypotaurine. 3-Sulfino-L-alanine <=> Hypotaurine + CO2 (R02466, EC 4.1.1.15). Catalysed by glutamate decarboxylase: F1C12_00525, F1C12_15355.
Taurine <=> L-Cysteate. L-Cysteate <=> Taurine + CO2 (R01682, EC 4.1.1.15). Catalysed by glutamate decarboxylase: F1C12_00525, F1C12_15355.
Taurine <=> Sulfoacetaldehyde. Taurine + 2-Oxoglutarate <=> Sulfoacetaldehyde + L-Glutamate (R01684, EC 2.6.1.55). Catalysed by taurine---2-oxoglutarate transaminase: F1C12_00545.
Mercaptopyruvate <=> L-Cysteine. L-Cysteine + 2-Oxoglutarate <=> Mercaptopyruvate + Glutamate (R00896, EC 2.6.1.1). Catalysed by aspartate aminotransferase: F1C12_17665.
Phosphoenolpyruvate <=> Pyruvate. Nucleoside triphosphate + Pyruvate <=> NDP + Phosphoenolpyruvate (R02320, EC 2.7.1.40). Catalysed by pyruvate kinase: pyk.
Oxaloacetate <=> L-Aspartate. L-Aspartate + H2O + Oxygen <=> Oxaloacetate + Ammonia + Hydrogen peroxide (R00357, EC 1.4.3.16). Catalysed by L-aspartate oxidase: nadB.
2-Oxoglutarate <=> Succinyl-CoA. 2-Oxoglutarate + CoA + NAD+ <=> Succinyl-CoA + CO2 + NADH + H+ (R08549, EC 1.2.1.105). Catalysed by dihydrolipoyl dehydrogenase: lpdA; multifunctional 2-oxoglutarate metabolism enzyme: F1C12_07755.
D-Glutamate <=> D-Glutamine. D-Glutamine + H2O <=> D-Glutamate + Ammonia (R01579, EC 3.5.1.2). Catalysed by phosphoribosylformylglycinamidine synthase subunit PurQ / glutaminase: purQ.
Succinate semialdehyde <=> 2,4-Dihydroxyhept-2-enedioate. Succinate semialdehyde + Pyruvate <=> 2,4-Dihydroxyhept-2-enedioate (R01647, EC 4.1.2.52). Catalysed by 4-hydroxy-2-oxoheptanedioate aldolase: F1C12_06795, F1C12_09790.
2-Hydroxy-6-oxoocta-2,4,7-trienoate <=> 3-Vinylcatechol. 3-Vinylcatechol + Oxygen <=> 2-Hydroxy-6-oxoocta-2,4,7-trienoate (R05404, EC 1.13.11.2). Catalysed by catechol 2,3-dioxygenase: hpaD; catechol 2,3-dioxygenase: F1C12_16620.
2-Methylpropanoyl-CoA <=> 2-Methylprop-2-enoyl-CoA. 2-Methylpropanoyl-CoA + Acceptor <=> 2-Methylprop-2-enoyl-CoA + Reduced acceptor (R02661, EC 1.3.8.5). Catalysed by short-chain 2-methylacyl-CoA dehydrogenase: F1C12_00825.
2-Methylprop-2-enoyl-CoA <=> (S)-3-Hydroxyisobutyryl-CoA. 2-Methylprop-2-enoyl-CoA + H2O <=> (S)-3-Hydroxyisobutyryl-CoA (R04224, EC 4.2.1.17). Catalysed by enoyl-CoA hydratase: F1C12_06695.
(S)-3-Hydroxyisobutyrate <=> (S)-Methylmalonate semialdehyde. (S)-3-Hydroxyisobutyrate + NAD+ <=> (S)-Methylmalonate semialdehyde + NADH + H+ (R05066, EC 1.1.1.31). Catalysed by 3-hydroxyisobutyrate dehydrogenase: F1C12_05320.
(S)-Methylmalonate semialdehyde <=> Propanoyl-CoA. (S)-Methylmalonate semialdehyde + CoA + NAD+ <=> Propanoyl-CoA + CO2 + NADH + H+ (R00935, EC 1.2.1.27). Catalysed by malonate-semialdehyde dehydrogenase (acetylating) / methylmalonate-semialdehyde dehydrogenase: F1C12_00550, F1C12_11785.
(S)-Methylmalonate semialdehyde <=> Methylmalonate. (S)-Methylmalonate semialdehyde + NAD+ + H2O <=> Methylmalonate + NADH + H+ (R03869, EC 1.2.1.3). Catalysed by aldehyde dehydrogenase (NAD+): F1C12_06055, F1C12_06295.
(S)-Methylmalonate semialdehyde <=> L-3-Aminoisobutanoate. L-3-Aminoisobutanoate + 2-Oxoglutarate <=> (S)-Methylmalonate semialdehyde + L-Glutamate (R04188, EC 2.6.1.22). Catalysed by 4-aminobutyrate aminotransferase / (S)-3-amino-2-methylpropionate transaminase / 5-aminovalerate transaminase: gabT, F1C12_03025.
2-Methylpropanoyl-CoA <=> [Dihydrolipoyllysine-residue (2-methylpropanoyl)transferase] S-(2-methylpropanoyl)dihydrolipoyllysine. 2-Methylpropanoyl-CoA + Enzyme N6-(dihydrolipoyl)lysine <=> CoA + [Dihydrolipoyllysine-residue (2-methylpropanoyl)transferase] S-(2-methylpropanoyl)dihydrolipoyllysine (R02662, EC 2.3.1.168). Catalysed by 2-oxoisovalerate dehydrogenase E2 component (dihydrolipoyl transacylase): F1C12_05935, F1C12_14690, F1C12_20635.
Phenylpyruvate <=> 2-Hydroxyphenylacetate. Phenylpyruvate + Oxygen <=> 2-Hydroxyphenylacetate + CO2 (R01372, EC 1.13.11.27). Catalysed by 4-hydroxyphenylpyruvate dioxygenase: F1C12_19625.
2-Phenylacetamide <=> Phenylacetic acid. 2-Phenylacetamide + H2O <=> Phenylacetic acid + Ammonia (R02540, EC 3.5.1.4). Catalysed by amidase: F1C12_07590, F1C12_09565, F1C12_09610, F1C12_16930.
Mandelonitrile <=> Prunasin. Prunasin + H2O <=> Mandelonitrile + D-Glucose (R02558, EC 3.2.1.21). Catalysed by beta-glucosidase: F1C12_08845, F1C12_12010, F1C12_15075, F1C12_16030, F1C12_17155; beta-glucosidase: F1C12_13260, F1C12_18625, F1C12_20855.
Prunasin <=> Amygdalin. Prunasin + D-Glucose <=> Amygdalin + H2O (R02985, EC 3.2.1.21). Catalysed by beta-glucosidase: F1C12_08845, F1C12_12010, F1C12_15075, F1C12_16030, F1C12_17155; beta-glucosidase: F1C12_13260, F1C12_18625, F1C12_20855.
Isoquercitrin <=> Rutin. Rutin + H2O <=> Isoquercitrin + beta-L-Rhamnose (R13063, EC 3.2.1.40). Catalysed by alpha-L-rhamnosidase: F1C12_13350.
Quercetin <=> Isoquercitrin. Isoquercitrin + H2O <=> Quercetin + beta-D-Glucose (R13065, EC 3.2.1.21). Catalysed by beta-glucosidase: F1C12_08845, F1C12_12010, F1C12_15075, F1C12_16030, F1C12_17155; beta-glucosidase: F1C12_13260, F1C12_18625, F1C12_20855.
Itaconate <=> Itaconyl-CoA. ATP + Itaconate + CoA <=> ADP + Orthophosphate + Itaconyl-CoA (R02404, EC 6.2.1.5). Catalysed by succinyl-CoA synthetase alpha subunit: sucD; succinyl-CoA synthetase beta subunit: sucC.
2-Deoxy-5-keto-D-gluconic acid 6-phosphate <=> 2-Deoxy-5-keto-D-gluconic acid. 2-Deoxy-5-keto-D-gluconic acid + ATP <=> 2-Deoxy-5-keto-D-gluconic acid 6-phosphate + ADP (R05661, EC 2.7.1.92). Catalysed by 5-dehydro-2-deoxygluconokinase: iolC (F1C12_11795).
D-Fructose 6-phosphate <=> D-Fructose 1,6-bisphosphate. Diphosphate + D-Fructose 6-phosphate <=> Orthophosphate + D-Fructose 1,6-bisphosphate (R00764, EC 2.7.1.90). Catalysed by ATP-dependent phosphofructokinase / diphosphate-dependent phosphofructokinase: F1C12_06235.
GTP <=> Guanosine 3'-diphosphate 5'-triphosphate. ATP + GTP <=> AMP + Guanosine 3'-diphosphate 5'-triphosphate (R00429, EC 2.7.6.5). Catalysed by GTP diphosphokinase / guanosine-3',5'-bis(diphosphate) 3'-diphosphatase: F1C12_02190; GTP pyrophosphokinase: F1C12_08345, F1C12_15940.
Guanosine 3'-diphosphate 5'-triphosphate <=> Guanosine 3',5'-bis(diphosphate). Guanosine 3'-diphosphate 5'-triphosphate + H2O <=> Guanosine 3',5'-bis(diphosphate) + Orthophosphate (R03409, EC 3.6.1.11, 3.6.1.40). Catalysed by exopolyphosphatase / guanosine-5'-triphosphate,3'-diphosphate pyrophosphatase: F1C12_10115.
Guanosine 3',5'-bis(diphosphate) <=> GDP. Guanosine 3',5'-bis(diphosphate) + H2O <=> GDP + Diphosphate (R00336, EC 3.1.7.2). Catalysed by GTP diphosphokinase / guanosine-3',5'-bis(diphosphate) 3'-diphosphatase: F1C12_02190.
GDP <=> GTP. GTP + Pyruvate <=> GDP + Phosphoenolpyruvate (R00430, EC 2.7.1.40). Catalysed by pyruvate kinase: pyk.
Guanine <=> GMP. GMP + Diphosphate <=> Guanine + 5-Phospho-alpha-D-ribose 1-diphosphate (R01229, EC 2.4.2.8). Catalysed by hypoxanthine phosphoribosyltransferase: hpt (F1C12_17770).
Xanthine <=> Xanthosine 5'-phosphate. Xanthosine 5'-phosphate + Diphosphate <=> Xanthine + 5-Phospho-alpha-D-ribose 1-diphosphate (R02142, EC 2.4.2.8). Catalysed by hypoxanthine phosphoribosyltransferase: hpt.
Xanthosine 5'-phosphate <=> Xanthosine. Xanthosine 5'-phosphate + H2O <=> Xanthosine + Orthophosphate (R02719, EC 3.1.3.5). Catalysed by 5'-nucleotidase: F1C12_19060; 5'-nucleotidase: F1C12_16380.
Xanthosine <=> Xanthine. Xanthosine + Orthophosphate <=> Xanthine + alpha-D-Ribose 1-phosphate (R02297, EC 2.4.2.1). Catalysed by purine-nucleoside phosphorylase: F1C12_08215.
dGTP <=> dGMP. dGTP + H2O <=> dGMP + Diphosphate (R01855, EC 3.6.1.-). Catalysed by XTP/dITP diphosphohydrolase: rdgB (F1C12_05590).
dGTP <=> Deoxyguanosine. dGTP + H2O <=> Deoxyguanosine + Triphosphate (R01856, EC 3.1.5.1). Catalysed by dGTPase: F1C12_03310.
Deoxyguanosine <=> dGMP. dGMP + H2O <=> Deoxyguanosine + Orthophosphate (R01968, EC 3.1.3.5). Catalysed by 5'-nucleotidase: F1C12_19060; 5'-nucleotidase: F1C12_16380.
Deoxyguanosine <=> Guanine. Deoxyguanosine + Orthophosphate <=> Guanine + 2-Deoxy-D-ribose 1-phosphate (R01969, EC 2.4.2.1). Catalysed by purine-nucleoside phosphorylase: F1C12_08215.
Dihydrofolate <=> Folate. Dihydrofolate + NAD+ <=> Folate + NADH + H+ (R02235, EC 1.5.1.3). Catalysed by dihydrofolate reductase: F1C12_01560.
Folate <=> Tetrahydrofolate. Tetrahydrofolate + 2 NAD+ <=> Folate + 2 NADH + 2 H+ (R00937, EC 1.5.1.3). Catalysed by dihydrofolate reductase: F1C12_01560.
Tetrahydrofolate <=> 10-Formyltetrahydrofolate. 10-Formyltetrahydrofolate + H2O <=> Formate + Tetrahydrofolate (R00944, EC 3.5.1.10). Catalysed by formyltetrahydrofolate deformylase: purU (F1C12_20000).
Folinic acid <=> 5,10-Methenyltetrahydrofolate. ATP + Folinic acid + H+ <=> ADP + Orthophosphate + 5,10-Methenyltetrahydrofolate (R02301, EC 6.3.3.2). Catalysed by 5-formyltetrahydrofolate cyclo-ligase: F1C12_21045.
Tetrahydrofolate <=> 10-Formyltetrahydrofolate. L-Methionyl-tRNA + 10-Formyltetrahydrofolate <=> Tetrahydrofolate + N-Formylmethionyl-tRNA (R03940, EC 2.1.2.9). Catalysed by methionyl-tRNA formyltransferase: F1C12_02350.
Tetrahydrofolate <=> 5,10-Methenyltetrahydrofolate. 5'-Phosphoribosylglycinamide + 5,10-Methenyltetrahydrofolate + H2O <=> 5'-Phosphoribosyl-N-formylglycinamide + Tetrahydrofolate (R04326, EC 2.1.2.2). Catalysed by phosphoribosylglycinamide formyltransferase 1: F1C12_19860.
Folate <=> Tetrahydrofolate. Tetrahydrofolate + 2 NADP+ <=> Folate + 2 NADPH + 2 H+ (R00940, EC 1.5.1.3). Catalysed by dihydrofolate reductase: F1C12_01560.
Dihydrofolate <=> Folate. Dihydrofolate + NADP+ <=> Folate + NADPH + H+ (R02236, EC 1.5.1.3). Catalysed by dihydrofolate reductase: F1C12_01560.
L-Methionine <=> Methanethiol. O-Acetyl-L-homoserine + Methanethiol <=> L-Methionine + Acetate (R00651, EC 2.5.1.49). Catalysed by O-acetylhomoserine (thiol)-lyase: F1C12_01940, F1C12_07655, F1C12_21405.
Thiosulfate <=> Sulfite. Thiosulfate + Cyanide ion <=> Sulfite + Thiocyanate (R01931, EC 2.8.1.1). Catalysed by thiosulfate/3-mercaptopyruvate sulfurtransferase: F1C12_01915, F1C12_11835, F1C12_21175, F1C12_21345.
Adenylyl sulfate <=> P1,P4-Bis(5'-adenosyl)tetraphosphate. Adenylyl sulfate + ATP <=> Sulfate + P1,P4-Bis(5'-adenosyl)tetraphosphate (R01618, EC 2.7.7.53). Catalysed by ATP adenylyltransferase: F1C12_02120.
AMP <=> Adenine. AMP + H2O <=> Adenine + D-Ribose 5-phosphate (R00182, EC 3.2.2.4). Catalysed by AMP nucleosidase: F1C12_02865.
Adenosine <=> Adenine. Adenosine + Orthophosphate <=> Adenine + alpha-D-Ribose 1-phosphate (R01561, EC 2.4.2.1). Catalysed by purine-nucleoside phosphorylase: F1C12_08215.
P1,P4-Bis(5'-adenosyl)tetraphosphate <=> ADP. ADP + ATP <=> Orthophosphate + P1,P4-Bis(5'-adenosyl)tetraphosphate (R00126, EC 2.7.7.53). Catalysed by ATP adenylyltransferase: F1C12_02120.
3',5'-Cyclic AMP <=> AMP. 3',5'-Cyclic AMP + H2O <=> AMP (R00191, EC 3.1.4.53). Catalysed by 3',5'-cyclic-AMP phosphodiesterase: F1C12_16395.
dATP <=> dADP. dATP + Pyruvate <=> dADP + Phosphoenolpyruvate (R01138, EC 2.7.1.40). Catalysed by pyruvate kinase: pyk.
dADP <=> dAMP. ATP + dAMP <=> ADP + dADP (R01547, EC 2.7.4.3). Catalysed by adenylate kinase: F1C12_19580.
dAMP <=> Deoxyadenosine. dAMP + H2O <=> Deoxyadenosine + Orthophosphate (R02088, EC 3.1.3.5). Catalysed by 5'-nucleotidase: F1C12_19060; 5'-nucleotidase: F1C12_16380.
Deoxyadenosine <=> Deoxyinosine. Deoxyadenosine + H2O <=> Deoxyinosine + Ammonia (R02556, EC 3.5.4.4). Catalysed by adenosine deaminase: F1C12_08235.
Deoxyadenosine <=> Adenine. Deoxyadenosine + Orthophosphate <=> Adenine + 2-Deoxy-D-ribose 1-phosphate (R02557, EC 2.4.2.1). Catalysed by purine-nucleoside phosphorylase: F1C12_08215.
Methanesulfonic acid <=> Sulfite. Methanesulfonic acid + Reduced FMN + Oxygen <=> FMN + Sulfite + H2O + Formaldehyde (R10206, EC 1.14.14.34, 1.14.14.5). Catalysed by FMN reductase: msuE (F1C12_08565), F1C12_16490.
Inosine <=> Hypoxanthine. Inosine + H2O <=> Hypoxanthine + D-Ribose (R01770, EC 3.2.2.2). Catalysed by inosine/uridine nucleosidase: F1C12_18425.
Hypoxanthine <=> Adenine. Adenine + H2O <=> Hypoxanthine + Ammonia (R01244, EC 3.5.4.2). Catalysed by adenine deaminase: F1C12_05440.
Hypoxanthine <=> Deoxyinosine. Deoxyinosine + Orthophosphate <=> Hypoxanthine + 2-Deoxy-D-ribose 1-phosphate (R02748, EC 2.4.2.1). Catalysed by purine-nucleoside phosphorylase: F1C12_08215.
IMP <=> Hypoxanthine. IMP + Diphosphate <=> Hypoxanthine + 5-Phospho-alpha-D-ribose 1-diphosphate (R01132, EC 2.4.2.8). Catalysed by hypoxanthine phosphoribosyltransferase: hpt.
Dimethylallyl diphosphate <=> tRNA containing 6-isopentenyladenosine. Dimethylallyl diphosphate + tRNA adenine <=> Diphosphate + tRNA containing 6-isopentenyladenosine (R01122, EC 2.5.1.75). Catalysed by tRNA dimethylallyltransferase: miaA (F1C12_00975).
3-Methyl-2-oxobutanoic acid <=> L-Valine. L-Valine + H2O + NAD+ <=> 3-Methyl-2-oxobutanoic acid + Ammonia + NADH + H+ (R01434, EC 1.4.1.9). Catalysed by leucine dehydrogenase: F1C12_19870.
3-Methyl-2-oxobutanoic acid <=> [Dihydrolipoyllysine-residue (2-methylpropanoyl)transferase] S-(2-methylpropanoyl)dihydrolipoyllysine. 3-Methyl-2-oxobutanoic acid + Enzyme N6-(lipoyl)lysine <=> [Dihydrolipoyllysine-residue (2-methylpropanoyl)transferase] S-(2-methylpropanoyl)dihydrolipoyllysine + CO2 (R01701, EC 1.2.4.4). Catalysed by 2-oxoisovalerate dehydrogenase E1 component subunit alpha: pdhA, F1C12_14680, F1C12_20625; 2-oxoisovalerate dehydrogenase E1 component subunit beta: F1C12_05940, F1C12_14685, F1C12_20630.
2-Oxobutanoate <=> 2-(alpha-Hydroxypropyl)thiamine diphosphate. 2-Oxobutanoate + Thiamin diphosphate <=> 2-(alpha-Hydroxypropyl)thiamine diphosphate + CO2 (R10996, EC 1.2.4.4). Catalysed by 2-oxoisovalerate dehydrogenase E1 component subunit alpha: pdhA, F1C12_14680, F1C12_20625; 2-oxoisovalerate dehydrogenase E1 component subunit beta: F1C12_05940, F1C12_14685, F1C12_20630.
2-(alpha-Hydroxypropyl)thiamine diphosphate <=> Enzyme N6-(S-propyldihydrolipoyl)lysine. 2-(alpha-Hydroxypropyl)thiamine diphosphate + Enzyme N6-(lipoyl)lysine <=> Enzyme N6-(S-propyldihydrolipoyl)lysine + Thiamin diphosphate (R10997, EC 1.2.4.4). Catalysed by 2-oxoisovalerate dehydrogenase E1 component subunit alpha: pdhA, F1C12_14680, F1C12_20625; 2-oxoisovalerate dehydrogenase E1 component subunit beta: F1C12_05940, F1C12_14685, F1C12_20630.
(S)-3-Methyl-2-oxopentanoic acid <=> L-Isoleucine. L-Isoleucine + NAD+ + H2O <=> (S)-3-Methyl-2-oxopentanoic acid + Ammonia + NADH + H+ (R02196, EC 1.4.1.9). Catalysed by leucine dehydrogenase: F1C12_19870.
(S)-3-Methyl-2-oxopentanoic acid <=> [Dihydrolipoyllysine-residue (2-methylpropanoyl)transferase] S-(2-methylbutanoyl)dihydrolipoyllysine. (S)-3-Methyl-2-oxopentanoic acid + Enzyme N6-(lipoyl)lysine <=> [Dihydrolipoyllysine-residue (2-methylpropanoyl)transferase] S-(2-methylbutanoyl)dihydrolipoyllysine + CO2 (R04225, EC 1.2.4.4). Catalysed by 2-oxoisovalerate dehydrogenase E1 component subunit alpha: pdhA, F1C12_14680, F1C12_20625; 2-oxoisovalerate dehydrogenase E1 component subunit beta: F1C12_05940, F1C12_14685, F1C12_20630.
(S)-2-Methylbutanoyl-CoA <=> [Dihydrolipoyllysine-residue (2-methylpropanoyl)transferase] S-(2-methylbutanoyl)dihydrolipoyllysine. (S)-2-Methylbutanoyl-CoA + Enzyme N6-(dihydrolipoyl)lysine <=> CoA + [Dihydrolipoyllysine-residue (2-methylpropanoyl)transferase] S-(2-methylbutanoyl)dihydrolipoyllysine (R03174, EC 2.3.1.168). Catalysed by 2-oxoisovalerate dehydrogenase E2 component (dihydrolipoyl transacylase): F1C12_05935, F1C12_14690, F1C12_20635.
alpha-D-Glucose <=> D-Fructose (R00878, EC 5.3.1.5). Catalysed by xylose isomerase: F1C12_09015, F1C12_10450.
D-Fructose <=> D-Fructose 6-phosphate. ATP + D-Fructose <=> ADP + D-Fructose 6-phosphate (R00760, EC 2.7.1.4). Catalysed by fructokinase: F1C12_12140.
D-Fructose 1-phosphate <=> Glycerone phosphate. D-Fructose 1-phosphate <=> Glycerone phosphate + D-Glyceraldehyde (R02568, EC 4.1.2.13). Catalysed by fructose-bisphosphate aldolase, class II: fbaA, F1C12_05865, F1C12_12390, F1C12_20015.
D-Fructose 1-phosphate <=> D-Fructose 1,6-bisphosphate. ATP + D-Fructose 1-phosphate <=> ADP + D-Fructose 1,6-bisphosphate (R13203, EC 2.7.1.56). Catalysed by 1-phosphofructokinase: F1C12_06595.
D-Fructose <=> D-Fructose 1-phosphate. Protein N(pi)-phospho-L-histidine + D-Fructose <=> Protein histidine + D-Fructose 1-phosphate (R03232, EC 2.7.1.202). Catalysed by fructose PTS system EIIBC or EIIC component: F1C12_06590.
alpha-D-Glucose <=> beta-D-Glucose (R01602, EC 5.1.3.3). Catalysed by aldose 1-epimerase: F1C12_10310, F1C12_10805, F1C12_20115.
beta-D-Glucose <=> beta-D-Glucose 6-phosphate. ATP + beta-D-Glucose <=> ADP + beta-D-Glucose 6-phosphate (R01600, EC 2.7.1.2). Catalysed by glucokinase: F1C12_06310; glucokinase: F1C12_01295, F1C12_09250, F1C12_11370, F1C12_12380, F1C12_12440, F1C12_19980, F1C12_20025.
beta-D-Glucose <=> beta-D-Glucose 6-phosphate. Polyphosphate + beta-D-Glucose <=> Polyphosphate + beta-D-Glucose 6-phosphate (R02187, EC 2.7.1.63). Catalysed by polyphosphate glucokinase: F1C12_01620.
alpha-D-Glucose <=> Dextrin. Dextrin + H2O <=> D-Glucose + Dextrin (R01791, EC 3.2.1.10). Catalysed by oligo-1,6-glucosidase: F1C12_11325.
CTP <=> CMP. CTP + H2O <=> CMP + Diphosphate (R00515, EC 3.6.1.-). Catalysed by nucleoside triphosphate pyrophosphatase: F1C12_08190.
CMP <=> Cytidine. CMP + H2O <=> Cytidine + Orthophosphate (R00511, EC 3.1.3.5). Catalysed by 5'-nucleotidase: F1C12_19060; 5'-nucleotidase: F1C12_16380.
Cytidine <=> Uridine. Cytidine + H2O <=> Uridine + Ammonia (R01878, EC 3.5.4.5). Catalysed by cytidine deaminase: F1C12_08245.
Uridine <=> Uracil. Uridine + H2O <=> Uracil + D-Ribose (R01080, EC 3.2.2.3). Catalysed by inosine/uridine nucleosidase: F1C12_18425.
CDP <=> CMP. ATP + CMP <=> ADP + CDP (R00512, EC 2.7.4.25). Catalysed by CMP/dCMP kinase: cmk (F1C12_07395).
dCTP <=> dUTP. dCTP + H2O <=> dUTP + Ammonia (R02325, EC 3.5.4.13). Catalysed by dCTP deaminase: F1C12_15895.
dUDP <=> dUMP. ATP + dUMP <=> ADP + dUDP (R02098, EC 2.7.4.9). Catalysed by dTMP kinase: F1C12_08500.
Cadaverine <=> 5-Aminopentanal. Cadaverine + H2O + Oxygen <=> 5-Aminopentanal + Ammonia + Hydrogen peroxide (R06740, EC 1.4.3.21). Catalysed by primary-amine oxidase: F1C12_07225, F1C12_09805, F1C12_10840.
L-Serine <=> Dehydroalanine. L-Serine <=> Dehydroalanine + H2O (R00590, EC 4.3.1.17). Catalysed by L-serine dehydratase: F1C12_21350.
L-Serine <=> L-Cysteine. L-Serine + Hydrogen sulfide <=> L-Cysteine + H2O (R00891, EC 4.2.1.22). Catalysed by cystathionine beta-synthase: F1C12_09130, F1C12_21180.
L-Serine <=> 5,10-Methylenetetrahydromethanopterin. L-Serine + 5,6,7,8-Tetrahydromethanopterin <=> 5,10-Methylenetetrahydromethanopterin + Glycine + H2O (R09099, EC 2.1.2.1). Catalysed by glycine hydroxymethyltransferase: F1C12_20075.
Chitin <=> N-Acetyl-D-glucosamine. Chitin + H2O <=> N-Acetyl-D-glucosamine + Chitin (R01206, EC 3.2.1.14). Catalysed by chitinase: F1C12_07380.
Chitin <=> Chitobiose. Chitin + H2O <=> Chitobiose + Chitin (R02334, EC 3.2.1.14). Catalysed by chitinase: F1C12_07380.
Chitobiose <=> N-Acetyl-D-glucosamine. Chitobiose + H2O <=> 2 N-Acetyl-D-glucosamine (R00022, EC 3.2.1.52). Catalysed by beta-N-acetylhexosaminidase: F1C12_03850, nagZ (F1C12_19975); hexosaminidase: F1C12_12370, F1C12_20070.
Uroporphyrinogen I <=> Coproporphyrinogen I. Uroporphyrinogen I <=> Coproporphyrinogen I + 4 CO2 (R04972, EC 4.1.1.37). Catalysed by uroporphyrinogen decarboxylase: hemE.

The pathway described above: Metabolic pathways - Leifsonia shinshuensis
KEGG pathway lse01100
